Cardiolipin Biosynthesis CL(10:0/12:0/12:0/i-18:0) (SMP0176457, PW178149)

Organism: Homo sapiens
Category: Metabolic

Reactions among these elements:
1. Dihydroxyacetone phosphate + NADH => Glycerol 3-phosphate + NAD; catalyst: Glycerol-3-phosphate dehydrogenase [NAD(+)], cytoplasmic (GPD1)
2. Decanoyl-CoA + Glycerol 3-phosphate => Coenzyme A + LysoPA(10:0/0:0); catalyst: Glycerol-3-phosphate acyltransferase (GPAM), glycerol-3-phosphate acyltransferase
3. LysoPA(10:0/0:0) + Lauroyl-CoA => Coenzyme A + PA(10:0/12:0); catalyst: 1-Acyl-sn-glycerol-3-phosphate acyltransferase epsilon

Proteins:
Glycerol-3-phosphate dehydrogenase [NAD(+)], cytoplasmic (GPD1, P21695); 1-Acyl-sn-glycerol-3-phosphate acyltransferase epsilon (AGPAT5, Q9NUQ2); Phosphatidate cytidylyltransferase 2 (CDS2, O95674); CDP-diacylglycerol--glycerol-3-phosphate 3-phosphatidyltransferase, mitochondrial (PGS1, Q32NB8); Phosphatidylglycerophosphatase and protein-tyrosine phosphatase 1 (PTPMT1, Q8WUK0); Cardiolipin synthase (CRLS1, Q9UJA2); Glycerol-3-phosphate acyltransferase

Genes in the diagram:
GPAM

Metabolites:
CDP-DG(10:0/12:0); Coenzyme A; Cytidine monophosphate; Cytidine triphosphate; Decanoyl-CoA; Dihydroxyacetone phosphate; Glycerol 3-phosphate; Hydrogen Ion; Lauroyl-CoA; LysoPA(10:0/0:0); NAD; NADH; PA(10:0/12:0); PG(16:0/16:0); PGP(10:0/12:0); Phosphate; Pyrophosphate; Water

Description:
Cardiolipin (CL) is an important component of the inner mitochondrial membrane where it constitutes about 20% of the total lipid composition. It is essential for the optimal function of numerous enzymes that are involved in mitochondrial energy metabolism (Wikipedia). Cardiolipin biosynthesis occurs mainly in the mitochondria, but there also exists an alternative synthesis route for CDP-diacylglycerol that takes place in the endoplasmic reticulum. This second route may supplement this pathway. All membrane-localized enzymes are coloured dark green in the image. First, dihydroxyacetone phosphate (or glycerone phosphate) from glycolysis is used by the cytosolic enzyme glycerol-3-phosphate dehydrogenase [NAD(+)] to synthesize sn-glycerol 3-phosphate. Second, the mitochondrial outer membrane enzyme glycerol-3-phosphate acyltransferase esterifies an acyl-group to the sn-1 position of sn-glycerol 3-phosphate to form 1-acyl-sn-glycerol 3-phosphate (lysophosphatidic acid or LPA). Third, the enzyme 1-acyl-sn-glycerol-3-phosphate acyltransferase converts LPA into phosphatidic acid (PA or 1,2-diacyl-sn-glycerol 3-phosphate) by esterifying an acyl-group to the sn-2 position of the glycerol backbone. PA is then transferred to the inner mitochondrial membrane to continue cardiolipin synthesis. Fourth, magnesium-dependent phosphatidate cytidylyltransferase catalyzes the conversion of PA into CDP-diacylglycerol. Fifth, CDP-diacylglycerol--glycerol-3-phosphate 3-phosphatidyltransferase synthesizes phosphatidylglycerophosphate (PGP). Sixth, phosphatidylglycerophosphatase and protein-tyrosine phosphatase dephosphorylates PGP to form phosphatidylglycerol (PG). Last, cardiolipin synthase catalyzes the synthesis of cardiolipin by transferring a phosphatidyl group from a second CDP-diacylglycerol to PG. It requires a divalent metal cation cofactor.

References:
PMID 16678169, PMID 21173190, PMID 22409430, PMID 18238778, PMID 16460752, PMID 24549054, PMID 7772607, PMID 14702039, PMID 17974005